# Riboflavin metabolism - Melissococcus plutonius DAT561
KEGG pathway mpx00740
Organism: Melissococcus plutonius DAT561 (Prokaryotes > Bacteria > Bacilli > Melissococcus)
Derived from the reference map by orthology, which does not show that the pathway is active here.
Class: Metabolism > Metabolism of cofactors and vitamins

## Reactions
* Riboflavin => FMN. ATP + Riboflavin <=> ADP + FMN (R00549, EC 2.7.1.26). Catalysed by riboflavin kinase / FMN adenylyltransferase: MPD5_0674.
* FMN => FAD. ATP + FMN <=> Diphosphate + FAD (R00161, EC 2.7.7.2). Catalysed by riboflavin kinase / FMN adenylyltransferase: MPD5_0674.
* Dimethylallyl diphosphate => Dimethylallyl phosphate. Dimethylallyl diphosphate + H2O <=> Dimethylallyl phosphate + Orthophosphate (R12896, EC 3.6.1.-). Catalysed by ADP-ribose diphosphatase: MPD5_1087.
* Prenol => Dimethylallyl phosphate. Prenol + ATP <=> Dimethylallyl phosphate + ADP (R12897, EC 2.7.1.-). Catalysed by hydroxyethylthiazole kinase: MPD5_0966.
